Vitamin B2 metabolism in Escherichia coli P0302308 13
Subsystem of AGORA2 Escherichia coli P0302308 13, a genome-scale metabolic model of Escherichia coli P0302308 13, version 2.01. It holds 14 reactions and 13 genes.

reaction | equation | compartment | EC | gene rule | PMID
3,4-Dihydroxy-2-butanone-4-phosphate synthase | D-ribulose 5-phosphate(2-) → 3,4-dihydroxy-2-butanone 4-phosphate + Formate + H+ | cytosol | 4.1.99.12 | 1116161.3.3593_6.peg | -
riboflavin synthase | 4-(1-D-Ribitylamino)-5-aminouracil + 3,4-dihydroxy-2-butanone 4-phosphate → 6,7-Dimethyl-8-(1-D-ribityl)lumazine + 2 H2O + phosphate | cytosol | 2.5.1.9 | 1116161.3.843_8.peg | -
riboflavin synthase | 2 6,7-Dimethyl-8-(1-D-ribityl)lumazine → 4-(1-D-Ribitylamino)-5-aminouracil + Riboflavin | cytosol | 2.5.1.9 | 1116161.3.2109_10.peg | -
Riboflavin Kinase | ATP + Riboflavin → ADP + FMN + H+ | cytosol | 2.7.1.26 | 1116161.3.421_19_17.peg | -
FMN Adenylyltransferase | ATP + FMN + H+ → FAD + Diphosphate | cytosol | 2.7.7.2 | 1116161.3.421_19_17.peg | -
FMN reductase | FMN + H+ + NADH → Reduced FMN + NAD+ | cytosol | 1.5.1.29 | ECP030230813_RS07590 | -
diaminohydroxyphosphoribosylaminopryrimidine deaminase (25drapp) | 2,5-Diamino-6-(ribosylamino)-4-(3H)-pyrimidinone 5-phosphate + H2O + H+ → 5-Amino-6-(5-phosphoribosylamino)uracil + Ammonium | cytosol | 3.5.4.26 | 1116161.3.842_2_5.peg | -
5-amino-6-(5-phosphoribosylamino)uracil reductase | 5-Amino-6-(5-phosphoribosylamino)uracil + H+ + NADPH → 5-Amino-6-(5-phosphoribitylamino)uracil + NADP+ | cytosol | 1.1.1.193 | 1116161.3.842_2_5.peg | -
pyrimidine phosphatase | 5-Amino-6-(5-phosphoribitylamino)uracil + H2O → 4-(1-D-Ribitylamino)-5-aminouracil + phosphate | cytosol | 3.1.3.- | - | -
Ferroxidase | 4 Fe2+ + 4 H+ + O2 → 4 Fe3+ + 2 H2O | cytosol | 1.16.3.1 | ECP030230813_RS06720 | -
GTP cyclohydrolase II | GTP + 3 H2O → 2,5-Diamino-6-hydroxy-4-(5-phosphoribosylamino)-pyrimidine + Formate + 2 H+ + Diphosphate | cytosol | 3.5.4.25 | 1116161.3.1771.peg | -
diaminohydroxyphosphoribosylaminopyrimidine deaminase | 2,5-Diamino-6-hydroxy-4-(5-phosphoribosylamino)-pyrimidine + H2O + H+ → 5-Amino-6-(5-phosphoribosylamino)uracil + Ammonium | cytosol | 3.5.4.26 | ECP030230813_RS04585 and ECP030230813_RS04585 | -
GTP diphosphokinase | ATP + GTP → AMP + Guanosine 3-diphosphate 5-triphosphate + H+ | cytosol | 2.7.6.5 | ECP030230813_RS16980 or ECP030230813_RS21935 | -
5-Nucleotidase (dTMP) | H2O + NMN → phosphate + N-Ribosylnicotinamide | cytosol | 3.1.3.35, 3.1.3.5, 3.1.3.89 | ECP030230813_RS04935 or ECP030230813_RS24050 | -

Genes: 1116161.3.842_2_5.peg, 1116161.3.3593_6.peg, ECP030230813_RS04585, ECP030230813_RS06720, 1116161.3.421_19_17.peg, ECP030230813_RS07590, 1116161.3.1771.peg, ECP030230813_RS16980, ECP030230813_RS21935, ECP030230813_RS04935, ECP030230813_RS24050, 1116161.3.843_8.peg, 1116161.3.2109_10.peg